GCF_000154205.1_ASM15420v1_genomic (zimmmermann-kogadeeva-group/GEMsembler): luteolin triglucuronide degradation
Organism: an organism or community that the file does not name
4 reactions and 2 genes.

- H2O + Luteolin 7-O-[beta-D-glucuronosyl-(1->2)-beta-D-glucuronide]-4'-O-beta-D- glucuronide -> Glucuronate + Luteolin 7-O-beta-D-diglucuronide in the cytosol. beta-D-glucuronoside glucuronosohydrolase (EC 3.2.1.31), encoded by NZ_DS362220.1_354881_352536 or NZ_DS362223.1_64470_66941.
- H2O + SN-38G -> Glucuronate + SN-38 in the cytosol. SN38 glucuronide glucuronosohydrolase (EC 3.2.1.31), encoded by NZ_DS362220.1_354881_352536 or NZ_DS362223.1_64470_66941.
- H2O + Luteolin 7-O-[beta-D-glucuronosyl-(1->2)-beta-D-glucuronide]-4'-O-beta-D- glucuronide -> Luteolin 7-O-beta-D-diglucuronide + beta-D-Glucuronic acid in the cytosol. beta-D-glucuronoside glucuronosohydrolase (EC 3.2.1.31), encoded by NZ_DS362220.1_354881_352536 or NZ_DS362223.1_64470_66941.
- H2O + SN-38G -> SN-38 + beta-D-Glucuronic acid in the cytosol. SN38 glucuronide glucuronosohydrolase (EC 3.2.1.31), encoded by NZ_DS362220.1_354881_352536 or NZ_DS362223.1_64470_66941.